One subsystem of GCA_014131695.1 (dienerlab/2026_strain_course), a genome-scale metabolic model of an organism or community that the file does not name: 5 reactions and 1 gene.

reaction | equation | compartment | EC | gene rule | PMID
acyl-CoA oxidase (octadecanoyl-CoA), peroxisomal | H+ + O2 + strcoa -> H2O2 + (2E)-Octadecenoyl-CoA | cytosol | 1.3.3.6 | CP036346_1_501 | -
acyl-CoA oxidase (hexadecanoyl-CoA), peroxisomal | O2 + Palmitoyl-CoA -> H2O2 + (2E)-Hexadecenoyl-CoA | cytosol | 1.3.3.6 | CP036346_1_501 | -
acyl-CoA oxidase | O2 + Myristoyl-CoA -> H2O2 + (2E)-Tetradecenoyl-CoA | cytosol | 1.3.3.6 | CP036346_1_501 | -
acyl-CoA oxidase (dodecanoyl-CoA), peroxisomal | O2 + Lauroyl-CoA -> H2O2 + (2E)-Dodecenoyl-CoA | cytosol | 1.3.3.6 | CP036346_1_501 | -
acyl-CoA oxidase (decanoyl-CoA), peroxisomal | O2 + Decanoyl-CoA -> H2O2 + (2E)-Decenoyl-CoA | cytosol | 1.3.3.6 | CP036346_1_501 | -

Subsystem: crotonyl-CoA/ethylmalonyl-CoA/hydroxybutyryl-CoA cycle (engineered)